One subsystem of Gut microbiome atlas model msp_0578, a genome-scale metabolic model of [Clostridium] sp. CAG:269 (metagenomic species pangenome msp_0578): 4 reactions.
The model file names no subsystems; reactions are grouped by the subsystem or pathway that their identifiers have in BiGG, VMH, KEGG or MetaCyc, so a group may be only a fragment of its pathway.

reaction | equation | compartment | EC | gene rule | PMID
Hydrogen:(acceptor) oxidoreductase | Coenzyme F420 + H2 -> Reduced coenzyme F420 | cytosol | 1.12.98.1 | - | -
ATP:D-fructose-6-phosphate 1-phosphotransferase | ATP + D-fructose-6-phosphate -> ADP + D-fructose-1,6-bisphosphate | cytosol | 2.7.1.11 | - | -
D-Fructose-1,6-bisphosphate 1-phosphohydrolase | H2O + D-fructose-1,6-bisphosphate -> Phosphate + H+ + D-fructose-6-phosphate | cytosol | 3.1.3.11 | - | -
D-Fructose-1,6-bisphosphate D-glyceraldehyde-3-phosphate-lyase | D-fructose-1,6-bisphosphate <-> Glycerone-phosphate + Glyceraldehyde3-phosphate | cytosol | 4.1.2.13 | - | -

Subsystem: Methane metabolism